One subsystem of AGORA2 Acidaminococcus sp D21, a genome-scale metabolic model of Acidaminococcus sp D21, version 2.01: 22 reactions and 20 genes.

reaction | equation | compartment | EC | gene rule | PMID
alcohol dehydrogenase (ethanol) | Ethanol + Nicotinamide adenine dinucleotide ⇌ Acetaldehyde + proton + Nicotinamide adenine dinucleotide - reduced | cytosol | 1.1.1.1, 1.1.1.71 | 563191.3.peg.1737 or 563191.3.peg.675 | -
Aldehyde Dehydrogenase (Acetaldehyde, NAD) | Acetaldehyde + Water + Nicotinamide adenine dinucleotide → Acetate + 2 proton + Nicotinamide adenine dinucleotide - reduced | cytosol | 1.2.1.3, 1.2.1.5 | 563191.3.peg.856 | -
Acetyl Coenzyme A Synthetase | Acetate + ATP + Coenzyme A → Acetyl-CoA + AMP + Diphosphate | cytosol | 6.2.1.1 | - | -
pyruvate dehydrogenase (dihydrolipoamide) reversible | S-Acetyldihydrolipoamide + Coenzyme A ⇌ Acetyl-CoA + dihydrolipoamide | cytosol | 2.3.1.12 | - | -
pyruvate dehydrogenase (dihydrolipoamide dehydrogenase) | dihydrolipoamide + Nicotinamide adenine dinucleotide → proton + lipoamide + Nicotinamide adenine dinucleotide - reduced | cytosol | 1.8.1.4 | 563191.3.peg.963 | -
Enolase | D-Glycerate 2-phosphate ⇌ Water + Phosphoenolpyruvate | cytosol | 4.2.1.11 | 563191.3.1418_3.peg | -
Pyruvate Kinase | ADP + proton + Phosphoenolpyruvate → ATP + Pyruvate | cytosol | 2.7.1.40 | 563191.3.1546_36.peg | -
L-Lactate Dehydrogenase | L-lactate + Nicotinamide adenine dinucleotide ⇌ proton + Nicotinamide adenine dinucleotide - reduced + Pyruvate | cytosol | 1.1.1.27 | 563191.3.peg.340 or 563191.3.peg.398 or 563191.3.peg.563 | -
phosphoenolpyruvate synthase | ATP + Water + Pyruvate → AMP + 2 proton + Phosphoenolpyruvate + hydrogenphosphate | cytosol | 2.7.9.2 | 563191.3.peg.958 | -
fructose-1-phosphate kinase | ATP + D-Fructose 1-phosphate → ADP + D-Fructose 1,6-bisphosphate + proton | cytosol | 2.7.1.56 | 563191.3.peg.1789 | -
Fructose-Bisphosphate Aldolase | D-Fructose 1,6-bisphosphate ⇌ Dihydroxyacetone phosphate + Glyceraldehyde 3-phosphate | cytosol | 4.1.2.13 | 563191.3.809_5.peg | -
Triose-Phosphate Isomerase | Dihydroxyacetone phosphate ⇌ Glyceraldehyde 3-phosphate | cytosol | 5.3.1.1 | 563191.3.1420_30_45.peg | -
Glyceraldehyde-3-Phosphate Dehydrogenase | Glyceraldehyde 3-phosphate + Nicotinamide adenine dinucleotide + hydrogenphosphate ⇌ 3-Phospho-D-glyceroyl phosphate + proton + Nicotinamide adenine dinucleotide - reduced | cytosol | 1.2.1.12, 1.2.1.59 | 563191.3.1421_11.peg | -
Phosphoglycerate Kinase | 3-Phospho-D-glycerate + ATP ⇌ 3-Phospho-D-glyceroyl phosphate + ADP | cytosol | 2.7.2.3 | 563191.3.1420_30.peg | -
Fructose-Bisphosphatase | D-Fructose 1,6-bisphosphate + Water → D-Fructose 6-phosphate + hydrogenphosphate | cytosol | 3.1.3.11 | 563191.3.1679_10.peg | -
beta-D-Glucose 6-phosphate ketol-isomerase | beta-D-glucose 6-phosphate ⇌ D-Fructose 6-phosphate | cytosol | 5.3.1.9 | 563191.3.peg.2019 | -
Phosphofructokinase | ATP + D-Fructose 6-phosphate → ADP + D-Fructose 1,6-bisphosphate + proton | cytosol | 2.7.1.11 | 563191.3.741_22.peg | -
Glucose-6-Phosphate Isomerase | D-Glucose 6-phosphate ⇌ D-Fructose 6-phosphate | cytosol | 5.3.1.9 | 563191.3.2019_27.peg | -
Phosphofructokinase | ATP + D-Tagatose 6-phosphate → ADP + proton + D-Tagatose 1,6-biphosphate | cytosol | 2.7.1.11 | 563191.3.peg.1789 or 563191.3.peg.741 | -
Phosphoglucomutase | D-Glucose 1-phosphate ⇌ D-Glucose 6-phosphate | cytosol | 5.4.2.2, 5.4.2.5, 5.4.2.8 | - | -
alpha-D-Glucose 6-phosphate ketol-isomerase | D-Glucose 6-phosphate ⇌ beta-D-glucose 6-phosphate | cytosol | 5.3.1.9 | 563191.3.peg.2019 | -
D-Glyceraldehyde:NAD+ Oxidoreductase Ec:1.2.1.3 | D-Glyceraldehyde + Water + Nicotinamide adenine dinucleotide ⇌ D-glycerate + 2 proton + Nicotinamide adenine dinucleotide - reduced | cytosol | 1.2.1.3 | 563191.3.peg.856 | -

Subsystem: Glycolysis/gluconeogenesis